iCN718 strain model 470.3355: genome-scale metabolic model of Acinetobacter baumannii strain 470.3355
A strain model derived from iCN718 by gene presence; gene names are those of the reference strain.

The model has 1013 reactions, 888 metabolites and 704 genes. Metabolites by compartment: cytosol 767, extracellular space 119, periplasm 1, endoplasmic reticulum 1.

Subsystems (reactions, genes):
- Extracellular exchange: 119, 0
- Reactions with no subsystem: 67, 29
- Purine metabolism: 41, 28
- Pyrimidine metabolism: 27, 15
- Phenylalanine, tyrosine and tryptophan biosynthesis: 25, 27
- Glycerophospholipid metabolism: 24, 30
- Glycine, serine and threonine metabolism: 20, 37
- Urea cycle and metabolism of amino groups: 20, 25
- Porphyrin and chlorophyll metabolism: 20, 14
- Pyruvate metabolism: 19, 28
- Arginine and proline metabolism: 18, 13
- Histidine metabolism: 18, 28
- Nicotinate and nicotinamide metabolism: 18, 16
- Glycolysis/ Gluconeogenesis: 17, 30
- Tyrosine metabolism: 17, 39
- Ubiquinone biosynthesis: 16, 8
- Butanoate metabolism: 15, 42
- Valine, leucine and isoleucine biosynthesis: 14, 15
- Purine metabolism (De novo): 14, 15
- Valine, leucine and isoleucine degradation: 14, 28
- Folate biosynthesis: 14, 16
- Nitrogen metabolism: 13, 15
- Lipopolysaccharide biosynthesis: 13, 13
- Methionine metabolism: 12, 12
- Cysteine metabolism: 12, 10
- TCA cycle: 11, 17
- Pentose phosphate pathway: 11, 11
- Propanoate metabolism: 11, 25
- Lysine biosynthesis: 11, 14
- Phenylalanine metabolism: 11, 28
- Tryptophan metabolism: 11, 18
- Peptidoglycan biosynthesis: 11, 9
- Vitamin B6 metabolism: 11, 7
- Pantothenate and CoA biosynthesis: 11, 10
- Biosynthesis of steroids: 10, 7
- Riboflavin metabolism: 10, 8
- Aminosugars metabolism: 9, 7
- Glyoxylate and dicarboxylate metabolism: 9, 10
- Fatty acid metabolism: 9, 15
- Thiamine metabolism: 9, 8
- One carbon pool by folate: 9, 7
- Pyrimidine metabolism (De novo): 8, 7
- Alanine and aspartate metabolism: 8, 10
- Intracellular demand: 8, 0
- Oxidative phosphorylation: 7, 30
- Glycerolipid metabolism: 7, 10
- Glutamate metabolism: 7, 13
- Selenoamino acid metabolism: 7, 8
- Fructose and mannose metabolism: 6, 16
- Sulfur metabolism: 6, 6
- Biotin metabolism: 6, 5
- Nucleotide sugars metabolism: 5, 2
- beta-Alanine metabolism: 5, 7
- Glutathione metabolism: 5, 8
- Lysine degradation: 5, 4
- Fatty acid biosynthesis: 4, 16
- Starch and sucrose metabolism: 3, 2
- Aminophosphonate metabolism: 3, 5
- FUM transport: 3, 3
- ALA transport: 3, 1
- ARG transport: 3, 1
- ASN transport: 3, 0
- GLN transport: 3, 0
- GLU transport: 3, 6
- GLY transport: 3, 0
- PRO transport: 3, 4
- Galactose metabolism: 2, 3
- D-Glutamine and D-glutamate metabolism: 2, 4
- D-Alanine metabolism: 2, 3
- Biomass and maintenance functions: 2, 0
- MAL transport: 2, 2
- SUCC transport: 2, 1
- ASP transport: 2, 5
- CYS transport: 2, 0
- HIS transport: 2, 4
- ILE transport: 2, 1
- LEU transport: 2, 1
- LYS transport: 2, 5
- MET transport: 2, 6
- PHE transport: 2, 4
- SER transport: 2, 0
- THR transport: 2, 0
- TYR transport: 2, 3
- VAL transport: 2, 1
- Cyanoamino acid metabolism: 2, 1
- Transport, Extracellular: 2, 2
- Pentose and glucuronate interconversions: 1, 1
- Ascorbate and aldarate metabolism: 1, 4
- Inositol metabolism: 1, 2
- Taurine and hypotaurine metabolism: 1, 1
- Coenzymes and prosthetic groups: 1, 2
- IMAL transport: 1, 0
- FRU transport: 1, 0
- GLC transport: 1, 0
- GLUC transport: 1, 0
- MLT transport: 1, 0
- MNT transport: 1, 0
- NAGA transport: 1, 0
- SUC transport: 1, 0
- TRE transport: 1, 0
- 2PG transport: 1, 0
- 3PG transport: 1, 0
- AKG transport: 1, 1
- CIT transport: 1, 0
- FORMATE transport: 1, 0
- ICIT transport: 1, 0
- GLYCOLATE transport: 1, 0
- NO3 transport: 1, 4
- PI transport: 1, 1
- SLF transport: 1, 4
- DALA transport: 1, 0
- DGLU transport: 1, 0
- TRP transport: 1, 3
- DSER transport: 1, 0
- ORN transport: 1, 1
- PTRC transport: 1, 0
- SPRMD transport: 1, 0
- UREA transport: 1, 0
- CHOLINE transport: 1, 4
- ADN transport: 1, 0
- CYTD transport: 1, 0
- DA transport: 1, 0
- DC transport: 1, 0
- DG transport: 1, 0
- DT transport: 1, 0
- DU transport: 1, 0
- GSN transport: 1, 0
- URI transport: 1, 0
- CT transport: 1, 2
- XAN transport: 1, 1
- URA transport: 1, 3
- TR transport: 1, 7
- ETHA transport: 1, 0
- BETAINE transport: 1, 1
- BZ transport: 1, 0
- Glycolysis/Gluconeogensis/Butanoate metabolism: 1, 0
- Fatty acid biosynthesis             (nonanoic acid; c9:0): 1, 8
- Fatty acid biosynthesis             (decanoic acid; c10:0): 1, 8
- Fatty acid biosynthesis         (undecanoic acid; c11:0): 1, 8
- Fatty acid biosynthesis         (dodecanoic acid; c12:0): 1, 8
- Fatty acid biosynthesis           (tridecanoic acid; c13:0): 1, 8
- Fatty acid biosynthesis       (tetradecanoic acid; c14:0): 1, 8
- Fatty acid biosynthesis     (pentadecanoic acid; c15:0): 1, 8
- Fatty acid biosynthesis     (pentadecenoic acid; c15:1): 1, 8
- Fatty acid biosynthesis      (hexadecanoic acid; c16:0): 1, 8
- Fatty acid biosynthesis      (hexadecenoic acid; c16:1): 1, 8
- Fatty acid biosynthesis     (heptadecanoic acid; c17:0): 1, 8
- Fatty acid biosynthesis     (heptadecenoic acid; c17:1): 1, 8
- Fatty acid biosynthesis      (octadecanoic acid; c18:0): 1, 8
- Fatty acid biosynthesis      (octadecenoic acid; c18:1): 1, 8
- Fatty acid biosynthesis     (nonadecanoic acid; c19:0): 1, 8
- Fatty acid biosynthesis     (nonadecenoic acid; c19:1): 1, 8
- Fatty acid biosynthesis          (eicosanoic acid; c20:0): 1, 8
- Fatty acid metabolism           (decanoic acid; c10:0): 1, 24
- Fatty acid metabolism           (dodecanoic acid; c12:0): 1, 24
- Fatty acid metabolism        (tetradecanoic acid; c14:0): 1, 24
- Fatty acid metabolism      (pentadecanoic acid; c15:0): 1, 24
- Fatty acid metabolism       (hexadecanoic acid; c16:0): 1, 24
- Fatty acid metabolism       (hexadecenoic acid; c16:1): 1, 24
- Fatty acid metabolism       (heptadecanoic acid; c17:0): 1, 24
- Fatty acid metabolism       (heptadecenoic acid; c17:1): 1, 24
- Fatty acid metabolism        (octadecanoic acid; c18:0): 1, 24
- Fatty acid metabolism        (octadecenoic acid; c18:1): 1, 24
- Intracellular source/sink: 1, 0

Biomass reaction BIOMASS__3: 46 ATP C10H12N5O13P3 + 0.03 Cav c + 0.02 Lipids c + 0.005 Lps c + 0.027 Peptido + 0.04 Phospholipid c + 0.6 protein + 0.19 RNA c => 46 ADP C10H12N5O10P2 + Biomass: total + 46 Phosphate